4 hydroxyphenylacetate catabolism in Gottschalkia acidurici 9a
Subsystem of EMBL GEMs Gottschalkia acidurici 9a, a genome-scale metabolic model of Gottschalkia acidurici 9a. It holds 5 reactions and 1 gene.
The model file names no subsystems; reactions are grouped by the subsystem or pathway that their identifiers have in BiGG, VMH, KEGG or MetaCyc, so a group may be only a fragment of its pathway.

1. 2hh24dd hydratase (2HH24DDH)
   H2O + 2-Hydroxyhepta-2-4-dienedioate => 4-Hydroxy-2-ketopimelate  (cytosol)

2. 4h2kpi Lyase (4H2KPILY), EC 4.1.2.52
   4-Hydroxy-2-ketopimelate => Pyruvate + Succinic semialdehyde  (cytosol)

3. 4 hydroxyphenylacetate 3 monooxygenase FADH2 (4HOXPACMOF), EC 1.14.14.9
   FADH2 + O2 + 4-Hydroxyphenylacetate => FAD + H2O + 3-4-Dihydroxyphenylacetate  (cytosol)

4. 3 4 dihydroxyphenylacetate 2 3 dioxygenase (DHPDO), EC 1.13.11.15
   O2 + 3-4-Dihydroxyphenylacetate => H+ + 2-Hydroxy-5-carboxymethylmuconate-Semialdehyde  (cytosol)
   Genes: WP_014967177.1

5. 4 carboxy 2 hydroxymuconate 6 semialdehyde dehydrogenase (CMCMSAD), EC 1.2.1.60
   H2O + NAD+ + 2-Hydroxy-5-carboxymethylmuconate-Semialdehyde => 2 H+ + NADH + 5-Carboxymethyl-2-hydroxymuconate  (cytosol)